A KEGG organism pathway
Organism: Aeromonas hydrophila subsp. hydrophila ATCC 7966 (Prokaryotes > Bacteria > other Gammaproteobacteria > Aeromonas)
Derived from the reference map by orthology, which does not show that the pathway is active here.

Reaction sequence 1:
Step 1: Chorismate <=> Isochorismate (R01717, EC 5.4.4.2). Catalysed by isochorismate synthase: AHA_2479; menaquinone-specific isochorismate synthase: menF (AHA_0532).
Step 2: Isochorismate => 2-Succinyl-5-enolpyruvyl-6-hydroxy-3-cyclohexene-1-carboxylate. Isochorismate + 2-Oxoglutarate <=> 2-Succinyl-5-enolpyruvyl-6-hydroxy-3-cyclohexene-1-carboxylate + CO2 (R08165, EC 2.2.1.9). Catalysed by 2-succinyl-5-enolpyruvyl-6-hydroxy-3-cyclohexene-1-carboxylate synthase: menD (AHA_0531).
Step 3: 2-Succinyl-5-enolpyruvyl-6-hydroxy-3-cyclohexene-1-carboxylate => (1R,6R)-6-Hydroxy-2-succinylcyclohexa-2,4-diene-1-carboxylate. 2-Succinyl-5-enolpyruvyl-6-hydroxy-3-cyclohexene-1-carboxylate <=> (1R,6R)-6-Hydroxy-2-succinylcyclohexa-2,4-diene-1-carboxylate + Pyruvate (R08166, EC 4.2.99.20). Catalysed by 2-succinyl-6-hydroxy-2,4-cyclohexadiene-1-carboxylate synthase: AHA_0530.
Step 4: (1R,6R)-6-Hydroxy-2-succinylcyclohexa-2,4-diene-1-carboxylate => 2-Succinylbenzoate. 2-Succinylbenzoate + H2O <=> (1R,6R)-6-Hydroxy-2-succinylcyclohexa-2,4-diene-1-carboxylate (R04031, EC 4.2.1.113). Catalysed by o-succinylbenzoate synthase: menC (AHA_0528).
Step 5: 2-Succinylbenzoate => 2-Succinylbenzoyl-CoA. ATP + 2-Succinylbenzoate + CoA <=> AMP + Diphosphate + 2-Succinylbenzoyl-CoA (R04030, EC 6.2.1.26). Catalysed by o-succinylbenzoate---CoA ligase: menE (AHA_0527).
Step 6: 2-Succinylbenzoyl-CoA <=> 1,4-Dihydroxy-2-naphthoyl-CoA. 2-Succinylbenzoyl-CoA <=> 1,4-Dihydroxy-2-naphthoyl-CoA + H2O (R07263, EC 4.1.3.36). Catalysed by naphthoate synthase: menB (AHA_0529).
Step 7: 1,4-Dihydroxy-2-naphthoyl-CoA => 1,4-Dihydroxy-2-naphthoate. 1,4-Dihydroxy-2-naphthoyl-CoA + H2O <=> 1,4-Dihydroxy-2-naphthoate + CoA (R07262, EC 3.1.2.28). Catalysed by 1,4-dihydroxy-2-naphthoyl-CoA hydrolase: AHA_2647.
Step 8: 1,4-Dihydroxy-2-naphthoate + all-trans-Polyprenyl diphosphate => Demethylmenaquinol. all-trans-Polyprenyl diphosphate + 1,4-Dihydroxy-2-naphthoate <=> Demethylmenaquinol + Diphosphate + CO2 (R10757, EC 2.5.1.74). Catalysed by 1,4-dihydroxy-2-naphthoate polyprenyltransferase: menA (AHA_0533).
Step 9: Demethylmenaquinol => Menaquinol. Demethylmenaquinol + S-Adenosyl-L-methionine <=> Menaquinol + S-Adenosyl-L-homocysteine (R09736, EC 2.1.1.163). Catalysed by demethylmenaquinone methyltransferase / 2-methoxy-6-polyprenyl-1,4-benzoquinol methylase: AHA_0084.

Reaction sequence 2:
Step 1: Chorismate <=> 4-Hydroxybenzoate. 4-Hydroxybenzoate + Pyruvate <=> Chorismate (R01302, EC 4.1.3.40). Catalysed by chorismate lyase: AHA_0180.
Step 2: 4-Hydroxybenzoate + all-trans-Polyprenyl diphosphate => 4-Hydroxy-3-polyprenylbenzoate. all-trans-Polyprenyl diphosphate + 4-Hydroxybenzoate <=> 4-Hydroxy-3-polyprenylbenzoate + Diphosphate (R05000, EC 2.5.1.39). Catalysed by 4-hydroxybenzoate polyprenyltransferase: ubiA (AHA_0181).
Step 3: 4-Hydroxy-3-polyprenylbenzoate => 2-Polyprenylphenol. 2-Polyprenylphenol + CO2 <=> 4-Hydroxy-3-polyprenylbenzoate (R04985, EC 4.1.1.98). Catalysed by 4-hydroxy-3-polyprenylbenzoate decarboxylase: AHA_0101; flavin prenyltransferase: AHA_3548.
Step 4: 2-Polyprenylphenol => 2-Polyprenyl-6-hydroxyphenol. 2-Polyprenylphenol + NADPH + H+ + Oxygen <=> 2-Polyprenyl-6-hydroxyphenol + NADP+ + H2O (R08768, EC 1.14.13.240). Catalysed by 2-polyprenylphenol 6-hydroxylase: AHA_1717.
Step 5: 2-Polyprenyl-6-hydroxyphenol => 2-Polyprenyl-6-methoxyphenol. 2-Polyprenyl-6-hydroxyphenol + S-Adenosyl-L-methionine <=> 2-Polyprenyl-6-methoxyphenol + S-Adenosyl-L-homocysteine (R08769, EC 2.1.1.222). Catalysed by 2-polyprenyl-6-hydroxyphenyl methylase / 3-demethylubiquinone-9 3-methyltransferase: ubiG (AHA_2331).
Step 6: 2-Polyprenyl-6-methoxyphenol => 2-Methoxy-6-all-trans-polyprenyl-1,4-benzoquinol. 2-Polyprenyl-6-methoxyphenol + Oxygen <=> 2-Methoxy-6-all-trans-polyprenyl-1,4-benzoquinol + H2O (R12658, EC 1.14.13.-). Catalysed by 2-octaprenyl-6-methoxyphenol hydroxylase: ubiH (AHA_1716).
Step 7: 2-Methoxy-6-all-trans-polyprenyl-1,4-benzoquinol => 5-Methoxy-2-methyl-3-(all-trans-polyprenyl)benzene-1,4-diol. S-Adenosyl-L-methionine + 2-Methoxy-6-all-trans-polyprenyl-1,4-benzoquinol <=> S-Adenosyl-L-homocysteine + 5-Methoxy-2-methyl-3-(all-trans-polyprenyl)benzene-1,4-diol (R09737, EC 2.1.1.201). Catalysed by demethylmenaquinone methyltransferase / 2-methoxy-6-polyprenyl-1,4-benzoquinol methylase: AHA_0084.
Step 8: 5-Methoxy-2-methyl-3-(all-trans-polyprenyl)benzene-1,4-diol => 3-Demethylubiquinol. 5-Methoxy-2-methyl-3-(all-trans-polyprenyl)benzene-1,4-diol + Reduced acceptor + Oxygen <=> 3-Demethylubiquinol + Acceptor + H2O (R12067, EC 1.14.99.60). Catalysed by 3-demethoxyubiquinol 3-hydroxylase: AHA_3240.
Step 9: 3-Demethylubiquinol => Ubiquinol. S-Adenosyl-L-methionine + 3-Demethylubiquinol <=> S-Adenosyl-L-homocysteine + Ubiquinol (R12657, EC 2.1.1.64). Catalysed by 2-polyprenyl-6-hydroxyphenyl methylase / 3-demethylubiquinone-9 3-methyltransferase: ubiG.

Further reactions:
Links 2-Polyprenyl-3-methyl-6-methoxy-1,4-benzoquinone and 2-Polyprenyl-3-methyl-5-hydroxy-6-methoxy-1,4-benzoquinone. 2-Polyprenyl-3-methyl-6-methoxy-1,4-benzoquinone + Reduced acceptor + Oxygen <=> 2-Polyprenyl-3-methyl-5-hydroxy-6-methoxy-1,4-benzoquinone + Acceptor + H2O (R08775, EC 1.14.13.-). Catalysed by 3-demethoxyubiquinol 3-hydroxylase: AHA_3240.
3-(4-Hydroxyphenyl)pyruvate => Homogentisate. 3-(4-Hydroxyphenyl)pyruvate + Oxygen <=> Homogentisate + CO2 (R02521, EC 1.13.11.27). Catalysed by 4-hydroxyphenylpyruvate dioxygenase: hppD (AHA_2663).
2-Polyprenyl-6-methoxyphenol + Oxygen <=> 2-Polyprenyl-6-methoxy-1,4-benzoquinone + H2O (R08773, EC 1.14.13.-). Catalysed by 2-octaprenyl-6-methoxyphenol hydroxylase: ubiH.
2-Polyprenyl-6-methoxy-1,4-benzoquinone + S-Adenosyl-L-methionine <=> 2-Polyprenyl-3-methyl-6-methoxy-1,4-benzoquinone + S-Adenosyl-L-homocysteine (R08774). Catalysed by demethylmenaquinone methyltransferase / 2-methoxy-6-polyprenyl-1,4-benzoquinol methylase: AHA_0084.

Name of this pathway: Ubiquinone and other terpenoid-quinone biosynthesis - Aeromonas hydrophila subsp. hydrophila ATCC 7966
KEGG pathway aha00130
Class: Metabolism > Metabolism of cofactors and vitamins

Modules complete in this genome:
Menaquinone biosynthesis, chorismate (+ polyprenyl-PP) => menaquinol (M00116)
Ubiquinone biosynthesis, prokaryotes, chorismate (+ polyprenyl-PP) => ubiquinol (M00117)
Ubiquinone biosynthesis, O2-independent, prokaryotes, chorismate (+ polyprenyl-PP) => ubiquinol (M00989)
